Path2Models BMID000000142652: Glycolysis / Gluconeogenesis
Organism: Helicobacter pylori (strain F16)
29 reactions and 22 genes.
The model assigns no subsystems; reactions are grouped by the KEGG pathway of their KEGG reaction, so a group may be only a fragment of its pathway. Arrows are two-way because the pipeline did not curate directions.

- D-fructofuranose 1,6-bisphosphate(4-) <=> D-glyceraldehyde 3-phosphate + glycerone phosphate in the intracellular. D-fructose-1,6-bisphosphate D-glyceraldehyde-3-phosphate-lyase (glycerone-phosphate-forming) (EC 4.1.2.13), encoded by HPF16_0184.
- H(+) + NADH(2-) + 3-phosphonato-D-glyceroyl phosphate(4-) <=> D-glyceraldehyde 3-phosphate + NAD(+) + phosphate in the intracellular. D-glyceraldehyde-3-phosphate:NAD+ oxidoreductase (phosphorylating) (EC 1.2.1.12, 1.2.1.13, 1.2.1.59), encoded by HPF16_0053 or HPF16_0900.
- glycerone phosphate <=> D-glyceraldehyde 3-phosphate in the intracellular. D-glyceraldehyde-3-phosphate aldose-ketose-isomerase (EC 5.3.1.1), encoded by HPF16_0200.
- H(+) + 3-phosphonato-D-glyceroyl phosphate(4-) + NADPH <=> NADP(+) + D-glyceraldehyde 3-phosphate + phosphate in the intracellular. D-glyceraldehyde-3-phosphate:NADP+ oxidoreductase (phosphorylating) (EC 1.2.1.13, 1.2.1.59), encoded by HPF16_0053 or HPF16_0900.
- H(+) + NADH(2-) + Enzyme N6-(lipoyl)lysine <=> dihydrolipoylprotein + NAD(+) in the intracellular. enzyme N6-(dihydrolipoyl)lysine:NAD+ oxidoreductase (EC 1.8.1.4), encoded by HPF16_0767 or HPF16_0768 or HPF16_0769 or HPF16_0770 or HPF16_1051 or HPF16_1052 or HPF16_1053 or HPF16_1054.
- dihydrolipoylprotein + acetyl-CoA(4-) <=> CoA + [Dihydrolipoyllysine-residue acetyltransferase] S-acetyldihydrolipoyllysine in the intracellular. acetyl-CoA:enzyme N6-(dihydrolipoyl)lysine S-acetyltransferase (EC 2.3.1.12), encoded by HPF16_1051 or HPF16_1052 or HPF16_1053 or HPF16_1054.
- H(+) + [Dihydrolipoyllysine-residue acetyltransferase] S-acetyldihydrolipoyllysine + Thiamine diphosphate <=> 2-Hydroxyethyl-ThPP + Enzyme N6-(lipoyl)lysine in the intracellular. R03270 (EC 1.2.4.1), encoded by HPF16_1051 or HPF16_1052 or HPF16_1053 or HPF16_1054.
- H(+) + H(+) + pyruvate + Thiamine diphosphate <=> CO(2) + 2-Hydroxyethyl-ThPP in the intracellular. pyruvate:thiamin diphosphate acetaldehydetransferase (decarboxylating) (EC 1.2.4.1, 2.2.1.6, 4.1.1.1), encoded by HPF16_1051 or HPF16_1052 or HPF16_1053 or HPF16_1054.
- H(+) + CO(2) + reduced ferredoxin + acetyl-CoA(4-) <=> CoA + oxidized ferredoxin + pyruvate in the intracellular. pyruvate:ferredoxin 2-oxidoreductase (CoA-acetylating) (EC 1.2.7.-, 1.2.7.1), encoded by HPF16_1051 or HPF16_1052 or HPF16_1053 or HPF16_1054.
- pyruvate + ATP <=> H(+) + ADP + phosphoenolpyruvate in the intracellular. ATP:pyruvate 2-O-phosphotransferase (EC 2.7.1.40), encoded by HPF16_0204 or HPF16_0132.
- H2O + phosphoenolpyruvate <=> 2-phospho-D-glycerate in the intracellular. 2-phospho-D-glycerate hydro-lyase (phosphoenolpyruvate-forming) (EC 4.2.1.11), encoded by HPF16_0163.
- 3-phospho-D-glycerate <=> 2-phospho-D-glycerate in the intracellular. 2-Phospho-D-glycerate 2,3-phosphomutase (EC 5.4.2.1, 5.4.2.4), encoded by HPF16_0957.
- H2O + D-fructofuranose 1,6-bisphosphate(4-) <=> beta-D-fructofuranose 6-phosphate(2-) + phosphate in the intracellular. D-Fructose-1,6-bisphosphate 1-phosphohydrolase (EC 3.1.3.11), encoded by HPF16_1445.
- beta-D-fructofuranose 6-phosphate(2-) <=> alpha-D-glucose 6-phosphate(2-) in the intracellular. alpha-D-Glucose 6-phosphate ketol-isomerase (EC 5.3.1.9), encoded by HPF16_1106.
- alpha-D-glucose 6-phosphate(2-) <=> alpha-D-glucose 1-phosphate(2-) in the intracellular. alpha-D-Glucose 1-phosphate 1,6-phosphomutase (EC 5.4.2.10, 5.4.2.2, 5.4.2.5, 5.4.2.6, 5.4.2.8), encoded by HPF16_1210.
- alpha-D-glucose 6-phosphate(2-) <=> beta-D-glucose 6-phosphate(2-) in the intracellular. alpha-D-Glucose 6-phosphate ketol-isomerase (EC 5.1.3.15, 5.3.1.9), encoded by HPF16_1106.
- beta-D-fructofuranose 6-phosphate(2-) <=> beta-D-glucose 6-phosphate(2-) in the intracellular. D-glucose-6-phosphate aldose-ketose-isomerase (EC 5.3.1.9), encoded by HPF16_1106.
- H(+) + beta-D-glucose 6-phosphate(2-) + ADP <=> beta-D-glucose + ATP in the intracellular. ATP:beta-D-glucose 6-phosphotransferase (EC 2.7.1.1, 2.7.1.2), encoded by HPF16_1045.
- beta-D-glucose + an oligophosphate <=> an oligophosphate + beta-D-glucose 6-phosphate(2-) in the intracellular. Polyphosphate:D-glucose 6-phosphotransferase (EC 2.7.1.63), encoded by HPF16_1045.
- an oligophosphate + alpha-D-glucose <=> an oligophosphate + alpha-D-glucose 6-phosphate(2-) in the intracellular. Polyphosphate:D-glucose 6-phosphotransferase (EC 2.7.1.63), encoded by HPF16_1045.
- H(+) + alpha-D-glucose 6-phosphate(2-) + ADP <=> ATP + alpha-D-glucose in the intracellular. ATP:alpha-D-glucose 6-phosphotransferase (EC 2.7.1.1, 2.7.1.2), encoded by HPF16_1045.
- H2O + alpha-D-glucose 6-phosphate(2-) <=> phosphate + alpha-D-glucose in the intracellular. alpha-D-Glucose 6-phosphate phosphohydrolase (EC 3.1.3.9), encoded by HPF16_1045.
- H(+) + AMP + alpha-D-glucose 6-phosphate(2-) <=> ADP + alpha-D-glucose in the intracellular. ADP:D-glucose 6-phosphotransferase (EC 2.7.1.147), encoded by HPF16_1045.
- H(+) + AMP + beta-D-glucose 6-phosphate(2-) <=> beta-D-glucose + ADP in the intracellular. ADP:D-glucose 6-phosphotransferase (EC 2.7.1.147), encoded by HPF16_1045.
- H(+) + D-fructofuranose 1,6-bisphosphate(4-) + ADP <=> ATP + beta-D-fructofuranose 6-phosphate(2-) in the intracellular. ATP:D-fructose-6-phosphate 1-phosphotransferase (EC 2.7.1.11), encoded by HPF16_1445.
- H(+) + AMP + D-fructofuranose 1,6-bisphosphate(4-) <=> ADP + beta-D-fructofuranose 6-phosphate(2-) in the intracellular. ADP:D-fructose-6-phosphate 1-phosphotransferase (EC 2.7.1.146), encoded by HPF16_1445.
- 3-phosphonato-D-glyceroyl phosphate(4-) + ADP <=> 3-phospho-D-glycerate + ATP in the intracellular. ATP:3-phospho-D-glycerate 1-phosphotransferase (EC 2.7.2.3), encoded by HPF16_0054.
- diphosphate(3-) + AMP + acetyl-CoA(4-) <=> CoA + acetate + ATP in the intracellular. Acetate:CoA ligase (AMP-forming) (EC 6.2.1.1), encoded by HPF16_0406.
- CoA + acetate + ATP <=> acetyl-CoA(4-) + ADP + phosphate in the intracellular. Acetate:CoA ligase (ADP-forming) (EC 6.2.1.13), encoded by HPF16_0406.